# Biosynthesis of nucleotide sugars - Pseudolysobacter antarcticus
KEGG pathway xbc01250
Organism: Pseudolysobacter antarcticus (Prokaryotes > Bacteria > other Gammaproteobacteria > Pseudolysobacter)
Genes are placed on KEGG's reference pathway by orthology. The organism may not use every step.
Only part of this genome's gene assignments is listed here.
Class: Pathway map

UDP-MurNAc biosynthesis, Fru-6P => UDP-MurNAc (module M00995, complete in this genome):
Step 1: D-Fructose 6-phosphate => D-Glucosamine 6-phosphate. L-Glutamine + D-Fructose 6-phosphate <=> L-Glutamate + D-Glucosamine 6-phosphate (R00768, EC 2.6.1.16). Catalysed by glutamine---fructose-6-phosphate transaminase (isomerizing): glmS (ELE36_02035), ELE36_04865.
Step 2: D-Glucosamine 6-phosphate => alpha-D-Glucosamine 1-phosphate. alpha-D-Glucosamine 1-phosphate <=> D-Glucosamine 6-phosphate (R02060, EC 5.4.2.10). Catalysed by phosphoglucosamine mutase: ELE36_13855.
Step 3: alpha-D-Glucosamine 1-phosphate => N-Acetyl-alpha-D-glucosamine 1-phosphate. Acetyl-CoA + alpha-D-Glucosamine 1-phosphate <=> CoA + N-Acetyl-alpha-D-glucosamine 1-phosphate (R05332, EC 2.3.1.157). Catalysed by bifunctional UDP-N-acetylglucosamine pyrophosphorylase / glucosamine-1-phosphate N-acetyltransferase: glmU (ELE36_02045).
Step 4: N-Acetyl-alpha-D-glucosamine 1-phosphate => UDP-N-acetyl-alpha-D-glucosamine. UTP + N-Acetyl-alpha-D-glucosamine 1-phosphate <=> Diphosphate + UDP-N-acetyl-alpha-D-glucosamine (R00416, EC 2.7.7.23). Catalysed by bifunctional UDP-N-acetylglucosamine pyrophosphorylase / glucosamine-1-phosphate N-acetyltransferase: glmU.
Step 5: UDP-N-acetyl-alpha-D-glucosamine => UDP-N-acetyl-3-(1-carboxyvinyl)-D-glucosamine. Phosphoenolpyruvate + UDP-N-acetyl-alpha-D-glucosamine <=> UDP-N-acetyl-3-(1-carboxyvinyl)-D-glucosamine + Orthophosphate (R00660, EC 2.5.1.7). Catalysed by UDP-N-acetylglucosamine 1-carboxyvinyltransferase: murA (ELE36_04270).
Step 6: UDP-N-acetyl-3-(1-carboxyvinyl)-D-glucosamine => UDP-N-acetylmuramate. UDP-N-acetylmuramate + NAD+ <=> UDP-N-acetyl-3-(1-carboxyvinyl)-D-glucosamine + NADH + H+ (R03191, EC 1.3.1.98). Catalysed by UDP-N-acetylmuramate dehydrogenase: ELE36_13585. Alternatively: UDP-N-acetylmuramate + NADP+ <=> UDP-N-acetyl-3-(1-carboxyvinyl)-D-glucosamine + NADPH + H+ (R03192, EC 1.3.1.98). Catalysed by UDP-N-acetylmuramate dehydrogenase: ELE36_13585.

CMP-KDO biosynthesis, ribulose-5P => CMP-KDO (module M00063, complete in this genome):
Step 1: D-Ribulose 5-phosphate => D-Arabinose 5-phosphate. D-Arabinose 5-phosphate <=> D-Ribulose 5-phosphate (R01530, EC 5.3.1.13). Catalysed by arabinose-5-phosphate isomerase: ELE36_04260.
Step 2: D-Arabinose 5-phosphate => 3-Deoxy-D-manno-octulosonate 8-phosphate. 3-Deoxy-D-manno-octulosonate 8-phosphate + Orthophosphate <=> Phosphoenolpyruvate + D-Arabinose 5-phosphate + H2O (R03254, EC 2.5.1.55). Catalysed by 2-dehydro-3-deoxyphosphooctonate aldolase (KDO 8-P synthase): ELE36_11585.
Step 3: 3-Deoxy-D-manno-octulosonate 8-phosphate => 3-Deoxy-D-manno-octulosonate. 3-Deoxy-D-manno-octulosonate 8-phosphate + H2O <=> 3-Deoxy-D-manno-octulosonate + Orthophosphate (R03350, EC 3.1.3.45). Catalysed by 3-deoxy-D-manno-octulosonate 8-phosphate phosphatase (KDO 8-P phosphatase): kdsC (ELE36_04255).
Step 4: 3-Deoxy-D-manno-octulosonate => CMP-3-deoxy-D-manno-octulosonate. CTP + 3-Deoxy-D-manno-octulosonate <=> Diphosphate + CMP-3-deoxy-D-manno-octulosonate (R03351, EC 2.7.7.38). Catalysed by 3-deoxy-manno-octulosonate cytidylyltransferase (CMP-KDO synthetase): ELE36_08780.

dTDP-L-Rha biosynthesis, Glc-1P => dTDP-L-Rha (module M00793, complete in this genome):
Step 1: D-Glucose 1-phosphate => dTDP-glucose. dTTP + D-Glucose 1-phosphate <=> Diphosphate + dTDP-glucose (R02328, EC 2.7.7.24). Catalysed by glucose-1-phosphate thymidylyltransferase: rfbA (ELE36_04940).
Step 2: dTDP-glucose => dTDP-4-oxo-6-deoxy-D-glucose. dTDP-glucose <=> dTDP-4-oxo-6-deoxy-D-glucose + H2O (R06513, EC 4.2.1.46). Catalysed by dTDP-glucose 4,6-dehydratase: rfbB (ELE36_04935).
Step 3: dTDP-4-oxo-6-deoxy-D-glucose <=> dTDP-4-dehydro-beta-L-rhamnose (R06514, EC 5.1.3.13). Catalysed by dTDP-4-dehydrorhamnose 3,5-epimerase: rfbC (ELE36_04945).
Step 4: dTDP-4-dehydro-beta-L-rhamnose => dTDP-L-rhamnose. dTDP-L-rhamnose + NADP+ <=> dTDP-4-dehydro-beta-L-rhamnose + NADPH + H+ (R02777, EC 1.1.1.133). Catalysed by dTDP-4-dehydrorhamnose reductase: rfbD (ELE36_04950).

UDP-MurNAc biosynthesis, anhMurNAc => UDP-MurNAc (module M00996, complete in this genome):
Step 1: 1,6-Anhydro-N-acetyl-beta-muramate => N-Acetylmuramic acid 6-phosphate. ATP + 1,6-Anhydro-N-acetyl-beta-muramate + H2O <=> ADP + N-Acetylmuramic acid 6-phosphate (R12755, EC 2.7.1.170). Catalysed by anhydro-N-acetylmuramic acid kinase: ELE36_01460.
Step 2: N-Acetylmuramic acid 6-phosphate => N-Acetylmuramate. N-Acetylmuramic acid 6-phosphate + H2O <=> N-Acetylmuramate + Orthophosphate (R11785, EC 3.1.3.105). Catalysed by N-acetyl-D-muramate 6-phosphate phosphatase: gph (ELE36_12440).
Step 3: N-Acetylmuramate => N-Acetylmuramic acid alpha-1-phosphate. N-Acetylmuramate + ATP <=> N-Acetylmuramic acid alpha-1-phosphate + ADP (R11024, EC 2.7.1.221). Catalysed by N-acetylmuramate 1-kinase: ELE36_04320.
Step 4: N-Acetylmuramic acid alpha-1-phosphate => UDP-N-acetylmuramate. N-Acetylmuramic acid alpha-1-phosphate + UTP <=> UDP-N-acetylmuramate + Diphosphate (R11025, EC 2.7.7.99). Catalysed by N-acetyl-alpha-D-muramate 1-phosphate uridylyltransferase: ELE36_04315.

UDP-Glc biosynthesis, Glc => UDP-Glc (module M00549, complete in this genome):
Step 1: alpha-D-Glucose => alpha-D-Glucose 6-phosphate. ATP + alpha-D-Glucose <=> ADP + alpha-D-Glucose 6-phosphate (R01786, EC 2.7.1.2). Catalysed by glucokinase: glk (ELE36_04820), glk (ELE36_12170).
Step 2: alpha-D-Glucose 6-phosphate => D-Glucose 1-phosphate. D-Glucose 1-phosphate <=> alpha-D-Glucose 6-phosphate (R00959, EC 5.4.2.2). Catalysed by phosphoglucomutase: ELE36_13440; phosphomannomutase / phosphoglucomutase: ELE36_01420.
Step 3: D-Glucose 1-phosphate => UDP-glucose. UTP + D-Glucose 1-phosphate <=> Diphosphate + UDP-glucose (R00289, EC 2.7.7.9). Catalysed by UTP--glucose-1-phosphate uridylyltransferase: galU (ELE36_08250).

GDP-Man biosynthesis, Fru-6P => GDP-Man (module M01000, complete in this genome):
Step 1: D-Fructose 6-phosphate <=> D-Mannose 6-phosphate. D-Mannose 6-phosphate <=> D-Fructose 6-phosphate (R00772, EC 5.3.1.8). Catalysed by mannose-1-phosphate guanylyltransferase / mannose-6-phosphate isomerase: ELE36_04955.
Step 2: D-Mannose 6-phosphate <=> D-Mannose 1-phosphate (R01818, EC 5.4.2.8). Catalysed by phosphomannomutase / phosphoglucomutase: ELE36_01420.
Step 3: D-Mannose 1-phosphate => GDP-mannose. GTP + D-Mannose 1-phosphate <=> Diphosphate + GDP-mannose (R00885, EC 2.7.7.13). Catalysed by mannose-1-phosphate guanylyltransferase / mannose-6-phosphate isomerase: ELE36_04955.

UDP-GlcA/GalA biosynthesis, UDP-Glc => UDP-GlcA => UDP-GalA (module M00999, complete in this genome):
Step 1: UDP-glucose => UDP-glucuronate. UDP-glucose + H2O + 2 NAD+ <=> UDP-glucuronate + 2 NADH + 2 H+ (R00286, EC 1.1.1.22). Catalysed by UDPglucose 6-dehydrogenase: ELE36_07970.
Step 2: UDP-glucuronate <=> UDP-D-galacturonate (R01385, EC 5.1.3.6). Catalysed by UDP-glucuronate 4-epimerase: ELE36_09990.

UDP-GalNAcA biosynthesis, UDP-GlcNAc => UDP-GalNAcA (module M01036, partly present):
Step 1: UDP-N-acetyl-alpha-D-glucosamine => UDP-N-acetyl-2-amino-2-deoxy-D-glucuronate. UDP-N-acetyl-alpha-D-glucosamine + 2 NAD+ + H2O <=> UDP-N-acetyl-2-amino-2-deoxy-D-glucuronate + 2 NADH + 2 H+ (R00421, EC 1.1.1.136). Catalysed by UDP-N-acetyl-D-glucosamine/UDP-N-acetyl-D-galactosamine dehydrogenase: ELE36_09995.
Step 2: UDP-N-acetyl-2-amino-2-deoxy-D-glucuronate <=> UDP-N-acetyl-D-galactosaminuronic acid. Reaction R08706.
Step 3: From the substrate of step 1: UDP-N-acetyl-alpha-D-glucosamine <=> UDP-N-acetyl-D-galactosamine. Reaction R00418.
Step 4: UDP-N-acetyl-D-galactosamine => UDP-N-acetyl-D-galactosaminuronic acid. UDP-N-acetyl-D-galactosamine + 2 NAD+ + H2O <=> UDP-N-acetyl-D-galactosaminuronic acid + 2 NADH + 2 H+ (R06894, EC 1.1.1.-). Catalysed by UDP-N-acetyl-D-glucosamine/UDP-N-acetyl-D-galactosamine dehydrogenase: ELE36_09995.

Further reactions:
- Sedoheptulose 7-phosphate <=> D-glycero-beta-D-manno-Heptose 7-phosphate (R05645, EC 5.3.1.28). Catalysed by D-sedoheptulose 7-phosphate isomerase: ELE36_18055.
- CDP-4-dehydro-6-deoxy-D-glucose => CDP-4-dehydro-3,6-dideoxy-D-glucose. CDP-4-dehydro-3,6-dideoxy-D-glucose + NAD+ + H2O <=> CDP-4-dehydro-6-deoxy-D-glucose + NADH + H+ (R03391, EC 1.17.1.1). Catalysed by CDP-4-dehydro-6-deoxyglucose reductase, E3: ELE36_01065.
- CDP-4-dehydro-6-deoxy-D-glucose => CDP-4-dehydro-3,6-dideoxy-D-glucose. CDP-4-dehydro-3,6-dideoxy-D-glucose + NADP+ + H2O <=> CDP-4-dehydro-6-deoxy-D-glucose + NADPH + H+ (R03392, EC 1.17.1.1). Catalysed by CDP-4-dehydro-6-deoxyglucose reductase, E3: ELE36_01065.
- GDP-mannose => GDP-4-dehydro-6-deoxy-D-mannose. GDP-mannose <=> GDP-4-dehydro-6-deoxy-D-mannose + H2O (R00888, EC 4.2.1.47). Catalysed by GDPmannose 4,6-dehydratase: gmd (ELE36_19185).
- Sedoheptulose 7-phosphate <=> D-glycero-alpha-D-manno-Heptose 7-phosphate (R09769, EC 5.3.1.28). Catalysed by D-sedoheptulose 7-phosphate isomerase: ELE36_18055.
- UDP-glucuronate => UDP-D-xylose. UDP-glucuronate <=> UDP-D-xylose + CO2 (R01384, EC 4.1.1.35). Catalysed by UDP-glucuronate decarboxylase: ELE36_19195.
- UDP-glucose <=> UDP-alpha-D-galactose (R00291, EC 5.1.3.2). Catalysed by UDP-glucose 4-epimerase: ELE36_03870.
- alpha-D-Glucose 6-phosphate <=> D-Fructose 6-phosphate (R13199, EC 5.3.1.9). Catalysed by glucose-6-phosphate isomerase: ELE36_13435.
- N-Acetyl-D-glucosamine => N-Acetyl-alpha-D-glucosamine 1-phosphate. N-Acetyl-D-glucosamine + ATP <=> N-Acetyl-alpha-D-glucosamine 1-phosphate + ADP (R08968, EC 2.7.1.162, 2.7.1.-). Catalysed by N-acetylmuramate 1-kinase: ELE36_04320.
- D-Fructose => D-Fructose 6-phosphate. ATP + D-Fructose <=> ADP + D-Fructose 6-phosphate (R00760, EC 2.7.1.4). Catalysed by fructokinase: ELE36_10600.

Modules complete in this genome:
- CMP-KDO biosynthesis, ribulose-5P => CMP-KDO (M00063)
- UDP-Glc biosynthesis, Glc => UDP-Glc (M00549)
- dTDP-L-Rha biosynthesis, Glc-1P => dTDP-L-Rha (M00793)
- UDP-GlcNAc biosynthesis, prokaryotes, Fru-6P => UDP-GlcNAc (M00909)
- UDP-MurNAc biosynthesis, Fru-6P => UDP-MurNAc (M00995)
- UDP-GlcA/GalA biosynthesis, UDP-Glc => UDP-GlcA => UDP-GalA (M00999)
- UDP-MurNAc biosynthesis, anhMurNAc => UDP-MurNAc (M00996)
- GDP-Man biosynthesis, Fru-6P => GDP-Man (M01000)
